gapseq_com (YunliEricHsieh/IMIC): CDP-diacylglycerol biosynthesis III
Organism: an organism or community that the file does not name
20 reactions and 25 genes.
The model file names no subsystems; reactions are grouped by the subsystem or pathway that their identifiers have in BiGG, VMH, KEGG or MetaCyc, so a group may be only a fragment of its pathway.

reaction | equation | compartment | EC | gene rule | PMID
Acyl-CoA:2-acyl-sn-glycerol-3-phosphate O-acyltransferase | Acyl-CoA-c0 + 2-Acyl-sn-glycerol 3-phosphate-c0 → H+-c0 + 1,2-diacyl-sn-glycerol 3-phosphate-c0 + CoA-c0 | c 8 | - | HLX50_12035 | -
sn-Glycerol-3-phosphate:NAD+ 2-oxidoreductase | H+-c0 + NADH-c0 + Glycerone-phosphate-c0 → Glycerol-3-phosphate-c0 + NAD-c0 | c 8 | - | HLX50_12310 | -
sn-Glycerol-3-phosphate:NADP+ 2-oxidoreductase | H+-c0 + NADPH-c0 + Glycerone-phosphate-c0 → NADP-c0 + Glycerol-3-phosphate-c0 | c 8 | - | HLX50_05895 | -
1-tetradecanoyl-sn-glycerol 3-phosphate O-acyltransferase (n-C12:0) | H+-c0 + 1-dodecanoyl-sn-glycerol 3-phosphate-c0 + Dodecanoyl-ACP-c0 → 1,2-didodecanoyl-sn-glycerol 3-phosphate-c0 + ACP-c0 | c 8 | - | HLX50_23170 | -
1-tetradecanoyl-sn-glycerol 3-phosphate O-acyltransferase (n-C14:0) | 1,2-ditetradecanoyl-sn-glycerol 3-phosphate-c0 + ACP-c0 → H+-c0 + Myristoyl-ACP-c0 + 1-tetradecanoyl-sn-glycerol 3-phosphate-c0 | c 8 | - | HLX50_12195 | -
1-tetradecanoyl-sn-glycerol 3-phosphate O-acyltransferase (n-C14:0) | H+-c0 + Myristoyl-ACP-c0 + 1-tetradecanoyl-sn-glycerol 3-phosphate-c0 → 1,2-ditetradecanoyl-sn-glycerol 3-phosphate-c0 + ACP-c0 | c 8 | - | HLX50_02385 or HLX50_21220 or HLX50_22605 | -
1-octadecanoyl-sn-glycerol 3-phosphate O-acyltransferase (n-C18:0) | H+-c0 + Octadecanoyl-ACP-c0 + 1-octadecanoyl-sn-glycerol 3-phosphate-c0 → 1,2-dioctadecanoyl-sn-glycerol 3-phosphate-c0 + ACP-c0 | c 8 | - | - | -
myristoyl-1-acylglycerol-3-phosphate O-acyltransferase | H+-c0 + Myristoyl-CoA-c0 + 1-tetradecanoyl-sn-glycerol 3-phosphate-c0 → CoA-c0 + 1,2-ditetradecanoyl-sn-glycerol 3-phosphate-c0 | c 8 | - | HLX50_00170 | -
stearoyl-1-acylglycerol-3-phosphate O-acyltransferase | H+-c0 + strcoa-c0 + 1-octadecanoyl-sn-glycerol 3-phosphate-c0 → CoA-c0 + 1,2-dioctadecanoyl-sn-glycerol 3-phosphate-c0 | c 8 | - | HLX50_05020 | -
1-tetradec-7-enoyl-sn-glycerol 3-phosphate O-acyltransferase (n-C14:1) | Tetradecenoyl-ACP-c0 + 1-tetradec-7-enoyl-sn-glycerol 3-phosphate-c0 → 1,2-ditetradec-7-enoyl-sn-glycerol 3-phosphate-c0 + ACP-c0 | c 8 | - | HLX50_02375 and HLX50_02380 | -
1-hexadecanoyl-sn-glycerol 3-phosphate O-acyltransferase (n-C16:0) | Palmitoyl-ACP-c0 + 1-hexadecanoyl-sn-glycerol 3-phosphate-c0 → 1,2-dihexadecanoyl-sn-glycerol 3-phosphate-c0 + ACP-c0 | c 8 | - | HLX50_11315 | -
1-hexadec-7-enoyl-sn-glycerol 3-phosphate O-acyltransferase (n-C16:1) | Hexadecenoyl-ACP-c0 + 1-hexadec-9-enoyl-sn-glycerol 3-phosphate-c0 → 1,2-dihexadec-9-enoyl-sn-glycerol 3-phosphate-c0 + ACP-c0 | c 8 | - | HLX50_10550 or HLX50_12115 | -
1-octadec-7-enoyl-sn-glycerol 3-phosphate O-acyltransferase (n-C18:1) | Octadecenoyl-ACP-c0 + 1-octadec-11-enoyl-sn-glycerol 3-phosphate-c0 → 1,2-dioctadec-11-enoyl-sn-glycerol 3-phosphate-c0 + ACP-c0 | c 8 | - | HLX50_10900 | -
palmitoyl-1-acylglycerol-3-phosphate O-acyltransferase | Palmitoyl-CoA-c0 + 1-hexadecanoyl-sn-glycerol 3-phosphate-c0 → CoA-c0 + 1,2-dihexadecanoyl-sn-glycerol 3-phosphate-c0 | c 8 | - | HLX50_20470 | -
isoheptadecanoyl-1-acylglycerol-3-phosphate O-acyltransferase | fa11coa-c0 + 1-isoheptadecanoyl-sn-glycerol 3-phosphate-c0 → H+-c0 + CoA-c0 + 1,2-diisoheptadecanoyl-sn-glycerol 3-phosphate-c0 | c 8 | - | - | -
anteisoheptadecanoyl-1-acylglycerol-3-phosphate O-acyltransferase | fa12coa-c0 + 1-anteisoheptadecanoyl-sn-glycerol 3-phosphate-c0 → H+-c0 + CoA-c0 + 1,2-dianteisoheptadecanoyl-sn-glycerol 3-phosphate-c0 | c 8 | - | - | -
isotetradecanoyl-1-acylglycerol-3-phosphate O-acyltransferase | fa1coa-c0 + 1-isotetradecanoyl-sn-glycerol 3-phosphate-c0 → H+-c0 + CoA-c0 + 1,2-diisotetradecanoyl-sn-glycerol 3-phosphate-c0 | c 8 | - | HLX50_20985 | -
isopentadecanoyl-1-acylglycerol-3-phosphate O-acyltransferase | fa3coa-c0 + 1-isopentadecanoyl-sn-glycerol 3-phosphate-c0 → H+-c0 + CoA-c0 + 1,2-diisopentadecanoyl-sn-glycerol 3-phosphate-c0 | c 8 | - | HLX50_22275 | -
anteisopentadecanoyl-1-acylglycerol-3-phosphate O-acyltransferase | fa4coa-c0 + 1-anteisopentadecanoyl-sn-glycerol 3-phosphate-c0 → H+-c0 + CoA-c0 + 1,2-dianteisopentadecanoyl-sn-glycerol 3-phosphate-c0 | c 8 | - | - | -
isohexadecanoyl-1-acylglycerol-3-phosphate O-acyltransferase | fa6coa-c0 + 1-isohexadecanoyl-sn-glycerol 3-phosphate-c0 → H+-c0 + CoA-c0 + 1,2-diisohexadecanoyl-sn-glycerol 3-phosphate-c0 | c 8 | - | HLX50_10025 or HLX50_10990 or HLX50_11235 or HLX50_18875 or HLX50_19980 or HLX50_21705 | -

Genes: HLX50_12310, HLX50_05895, HLX50_12035, HLX50_23170, HLX50_02385, HLX50_21220, HLX50_22605, HLX50_02375, HLX50_02380, HLX50_11315, HLX50_10550, HLX50_12115, HLX50_10900, HLX50_20470, HLX50_00170, HLX50_05020, HLX50_20985, HLX50_22275, HLX50_10025, HLX50_10990, HLX50_11235, HLX50_18875, HLX50_19980, HLX50_21705, HLX50_12195